Reactions with no subsystem in Chlamydia trachomatis L1/224 (part 2 of 3)
Subsystem of Path2Models BMID000000142792, a genome-scale metabolic model of Chlamydia trachomatis L1/224. It holds 364 reactions and 152 genes.

123. MNXR64058_i, EC 1.1.1.100
   H(+) + a cis,cis-delta5,17-3-oxo-C36:2-[acp] + NADPH <=> a cis,cis-delta5,17-3-hydroxyC36:2[acp] + NADP(+)  (intracellular)
   Genes: MetaCyc_GJU4_251_MONOMER

124. MNXR64025_i, EC 1.1.1.100
   H(+) + a cis,cis-delta17,35-3-oxo-C54:2-[acp] + NADPH <=> a cis,cis-delta17,35-3-hydroxyC54:2-[acp] + NADP(+)  (intracellular)
   Genes: MetaCyc_GJU4_251_MONOMER

125. MNXR64037_i, EC 1.1.1.100
   H(+) + a cis,cis-delta9,21-3-oxo-C40:2-[acp] + NADPH <=> a cis,cis-delta9,21-3-hydroxyC40:2-[acp] + NADP(+)  (intracellular)
   Genes: MetaCyc_GJU4_251_MONOMER

126. MNXR64011_i, EC 1.1.1.100
   H(+) + a cis,cis-delta13,31-3-oxo-C50:2-[acp] + NADPH <=> a cis,cis-delta13,31-3-hydroxy C50:2-[acp] + NADP(+)  (intracellular)
   Genes: MetaCyc_GJU4_251_MONOMER

127. MNXR64052_i, EC 1.1.1.100
   H(+) + a cis-delta7-3-oxo-C26:1-[acp] + NADPH <=> a cis-delta7-3-hydroxyC26:1-[acp] + NADP(+)  (intracellular)
   Genes: MetaCyc_GJU4_251_MONOMER

128. MNXR64073_i, EC 1.1.1.100
   H(+) + a cis,cis-delta9,27-3-oxo-C46:2-[acp] + NADPH <=> a cis,cis-delta9,27-3-hydroxyC46:2-[acp] + NADP(+)  (intracellular)
   Genes: MetaCyc_GJU4_251_MONOMER

129. MNXR64065_i, EC 1.1.1.100
   H(+) + a cis,cis-delta15,27-3-oxo-C46:2-[acp] + NADPH <=> a cis,cis-delta15,27-3-hydroxyC46:2-[acp] + NADP(+)  (intracellular)
   Genes: MetaCyc_GJU4_251_MONOMER

130. MNXR64059_i, EC 1.1.1.100
   H(+) + a cis,cis-delta19,37-3-oxo-C56:2-[acp] + NADPH <=> a cis,cis-delta19,37-3-hydroxy-C56:2-[acp] + NADP(+)  (intracellular)
   Genes: MetaCyc_GJU4_251_MONOMER

131. MNXR64051_i, EC 1.1.1.100
   H(+) + a cis-delta15-3-oxo-C34:1-[acp] + NADPH <=> a cis-delta15-3-hydroxyC34:1-[acp] + NADP(+)  (intracellular)
   Genes: MetaCyc_GJU4_251_MONOMER

132. MNXR64039_i, EC 1.1.1.100
   H(+) + a cis-delta13-3-oxo-C32:1-[acp] + NADPH <=> a cis-delta13-3-hydroxyC32:1-[acp] + NADP(+)  (intracellular)
   Genes: MetaCyc_GJU4_251_MONOMER

133. MNXR23888_i, EC 1.1.1.100
   H(+) + a 3-oxo-petroslinoyl-[acp] + NADPH <=> a (R)-3-hydroxypetroselinoyl-[acp] + NADP(+)  (intracellular)
   Genes: MetaCyc_GJU4_251_MONOMER

134. MNXR23889_i, EC 4.2.1.-
   a petrosel-2-enoyl-[acp] + H2O <=> a (R)-3-hydroxypetroselinoyl-[acp]  (intracellular)

135. MNXR21506_i, EC 1.1.1.100
   H(+) + a 3-oxo-glutaryl-[acp] methyl ester + NADPH <=> a 3R-hydroxyglutaryl-[acp] methyl ester + NADP(+)  (intracellular)

136. MNXR21507_i, EC 4.2.1.59
   a 3R-hydroxyglutaryl-[acp] methyl ester <=> an enoylglutaryl-[acp] methyl ester + H2O  (intracellular)

137. MNXR23882_i, EC 1.1.1.100
   H(+) + NADPH + a 3-oxo-palmitoyl-[acp] <=> an (R)-3-hydroxypalmitoyl-[acp] + NADP(+)  (intracellular)
   Genes: MetaCyc_GJU4_251_MONOMER or MetaCyc_GJU4_863_MONOMER

138. MNXR20008_i, EC 4.2.1.59
   H2O + a trans hexadecenoyl-[acp] <=> an (R)-3-hydroxypalmitoyl-[acp]  (intracellular)
   Genes: MetaCyc_GJU4_863_MONOMER

139. MNXR23866_i, EC 1.3.1.39
   H(+) + NADPH + a trans hex-2-enoyl-[acp] <=> NADP(+) + a hexanoyl-[acp]  (intracellular)
   Genes: MetaCyc_GJU4_863_MONOMER

140. MNXR63793_i, EC 2.3.1.41
   H(+) + a hexanoyl-[acp] + malonyl-CoA <=> CoA + CO(2) + a 3-oxo-octanoyl-[acp]  (intracellular)
   Genes: MetaCyc_GJU4_863_MONOMER

141. MNXR23868_i, EC 1.1.1.100
   H(+) + NADPH + a 3-oxo-octanoyl-[acp] <=> a (R)-3-hydroxyoctanoyl-[acp] + NADP(+)  (intracellular)
   Genes: MetaCyc_GJU4_251_MONOMER or MetaCyc_GJU4_863_MONOMER

142. MNXR20007_i, EC 4.2.1.59
   H2O + a trans oct-2-enoyl-[acp] <=> a (R)-3-hydroxyoctanoyl-[acp]  (intracellular)
   Genes: MetaCyc_GJU4_863_MONOMER

143. MNXR23876_i, EC 1.3.1.39
   H(+) + NADPH + a trans dodec-2-enoyl-[acp] <=> NADP(+) + a dodecanoyl-[acp]  (intracellular)

144. MNXR63796_i, EC 2.3.1.41
   H(+) + a dodecanoyl-[acp] + malonyl-CoA <=> CoA + CO(2) + a 3-oxo-myristoyl-[acp]  (intracellular)
   Genes: MetaCyc_GJU4_863_MONOMER

145. MNXR63792_i, EC 2.3.1.41
   H(+) + a butyryl-[acp] + malonyl-CoA <=> CoA + CO(2) + a 3-oxo-hexanoyl-[acp]  (intracellular)
   Genes: MetaCyc_GJU4_863_MONOMER

146. MNXR23864_i, EC 1.1.1.100
   H(+) + NADPH + a 3-oxo-hexanoyl-[acp] <=> an (R)-3-hydroxyhexanoyl-[acp] + NADP(+)  (intracellular)
   Genes: MetaCyc_GJU4_251_MONOMER or MetaCyc_GJU4_863_MONOMER

147. MNXR23865_i, EC 4.2.1.59
   H2O + a trans hex-2-enoyl-[acp] <=> an (R)-3-hydroxyhexanoyl-[acp]  (intracellular)

148. MNXR62742_i, EC 1.1.1.100
   H(+) + NADPH + a 3-oxo-docosapentaenoyl [acp] <=> NADP(+) + 3R-hydroxy-docosapentaenoyl [acp]  (intracellular)
   Genes: MetaCyc_GJU4_251_MONOMER or MetaCyc_GJU4_863_MONOMER

149. MNXR23883_i, EC 1.3.1.39
   H(+) + NADPH + a trans hexadecenoyl-[acp] <=> a palmitoyl-[acp] + NADP(+)  (intracellular)

150. RXN3O-1803
   a palmitoyl-[acp] + a malonyl-[acp] <=> a 3-oxo-stearoyl-[acp] + CO(2) + holo-[acyl-carrier protein]  (intracellular)

151. MNXR36778_i, EC 2.3.1.179
   a 3-oxo-cis-vaccenoyl-[acp] + CO(2) + holo-[acyl-carrier protein] <=> a palmitoleoyl-[acp] + a malonyl-[acp]  (intracellular)

152. MNXR24531_i, EC 2.3.1.41
   CoA + CO(2) + a 3-oxo-behenoyl-[acp] <=> icosanoyl-CoA(4-) + a malonyl-[acp]  (intracellular)
   Genes: MetaCyc_GJU4_253_MONOMER or MetaCyc_GJU4_819_MONOMER

153. MNXR37885_i, EC 2.3.1.41
   CO(2) + a 3-oxo-palmitoyl-[acp] + holo-[acyl-carrier protein] <=> a myristoyl-[acp] + a malonyl-[acp]  (intracellular)

154. MNXR23880_i, EC 1.3.1.39
   H(+) + NADPH + a trans tetradec-2-enoyl-[acp] <=> NADP(+) + a myristoyl-[acp]  (intracellular)

155. MNXR63797_i, EC 2.3.1.41
   H(+) + a myristoyl-[acp] + malonyl-CoA <=> CoA + CO(2) + a 3-oxo-palmitoyl-[acp]  (intracellular)
   Genes: MetaCyc_GJU4_863_MONOMER

156. MNXR63794_i, EC 2.3.1.41
   H(+) + an octanoyl-[acp] + malonyl-CoA <=> CoA + CO(2) + a 3-oxo-decanoyl-[acp]  (intracellular)
   Genes: MetaCyc_GJU4_863_MONOMER

157. MNXR23871_i, EC 1.1.1.100
   H(+) + NADPH + a 3-oxo-decanoyl-[acp] <=> NADP(+) + an (R)-3-hydroxydecanoyl-[acp]  (intracellular)
   Genes: MetaCyc_GJU4_251_MONOMER or MetaCyc_GJU4_863_MONOMER

158. MNXR20342_i, EC 4.2.1.59
   H2O + a trans-Δ2-decenoyl-[acp] <=> an (R)-3-hydroxydecanoyl-[acp]  (intracellular)
   Genes: MetaCyc_GJU4_863_MONOMER

159. MNXR23861_i, EC 1.1.1.100
   H(+) + NADPH + an acetoacetyl-[acp] <=> NADP(+) + a (R)-3-hydroxybutanoyl-[acp]  (intracellular)
   Genes: MetaCyc_GJU4_251_MONOMER or MetaCyc_GJU4_863_MONOMER

160. MNXR20006_i, EC 4.2.1.59
   H2O + a crotonyl-[acp] <=> a (R)-3-hydroxybutanoyl-[acp]  (intracellular)

161. MNXR23862_i, EC 1.3.1.39
   H(+) + NADPH + a crotonyl-[acp] <=> NADP(+) + a butyryl-[acp]  (intracellular)
   Genes: MetaCyc_GJU4_863_MONOMER

162. MNXR37880_i, EC 2.3.1.41
   CO(2) + a 3-oxo-hexanoyl-[acp] + holo-[acyl-carrier protein] <=> a butyryl-[acp] + a malonyl-[acp]  (intracellular)

163. MNXR23948_i, EC 1.3.1.9
   H(+) + NADH(2-) + a crotonyl-[acp] <=> a butyryl-[acp] + NAD(+)  (intracellular)

164. Dihydrolipoamide:NAD+ oxidoreductase (MNXR55548_i), EC 1.8.1.4
   H(+) + NADH(2-) + lipoamide <=> (R)-dihydrolipoamide + NAD(+)  (intracellular)
   Genes: MetaCyc_GJU4_588_MONOMER

165. MNXR20330_i, EC 1.3.1.9
   H(+) + NADH(2-) + a trans-2-enoyl-[acyl-carrier protein] <=> a 2,3,4-saturated fatty acyl-[acp] + NAD(+)  (intracellular)

166. MNXR23954_i, EC 1.3.1.9
   H(+) + NADH(2-) + a trans hexadecenoyl-[acp] <=> a palmitoyl-[acp] + NAD(+)  (intracellular)

167. MNXR37887_i, EC 3.1.2.14
   H2O + a palmitoyl-[acp] <=> H(+) + palmitate + holo-[acyl-carrier protein]  (intracellular)

168. MNXR63989_i, EC 2.3.1.181
   an octanoyl-[acp] + lipoylprotein <=> a [lipoyl-carrier protein] N6-octanoyl-L-lysine + holo-[acyl-carrier protein]  (intracellular)

169. MNXR63877_i
   ATP + octanoate + lipoylprotein <=> diphosphate(3-) + AMP + a [lipoyl-carrier protein] N6-octanoyl-L-lysine  (intracellular)

170. MNXR63990_i, EC 2.8.1.8
   2 5'-deoxyadenosine + 2 L-methionine zwitterion + a [lipoyl-carrier protein] N6-lipoyl-L-lysine <=> 2 S-adenosyl-L-methionine + a [lipoyl-carrier protein] N6-octanoyl-L-lysine + 2 hydrogen sulfide  (intracellular)
   Genes: MetaCyc_GJU4_589_MONOMER

171. MNXR710_i, EC 2.1.1.163
   H(+) + S-adenosyl-L-homocysteine + menaquinol-8 <=> S-adenosyl-L-methionine + 2-demethylmenaquinol-8  (intracellular)
   Genes: MetaCyc_GJU4_454_MONOMER

172. S-adenosyl-L-methionine:tRNA 5-methylaminomethyl-2-thiouridine methyltransferase (MNXR59168_i), EC 2.1.1.61
   H(+) + S-adenosyl-L-homocysteine + tRNA containing 5-methylaminomethyl-2-thiouridylate <=> S-adenosyl-L-methionine + a tRNA containing 5-aminomethyl-2-thiouridine  (intracellular)
   Genes: MetaCyc_GJU4_301_MONOMER

173. MNXR62389_i, EC 2.1.1.197
   S-adenosyl-L-homocysteine + malonyl-CoA methyl ester <=> S-adenosyl-L-methionine + malonyl-CoA  (intracellular)

174. MNXR24845_i, EC 2.1.1.33
   S-adenosyl-L-homocysteine + N7-methylguanine46 in tRNA <=> guanine46 in tRNA + S-adenosyl-L-methionine  (intracellular)
   Genes: MetaCyc_GJU4_882_MONOMER

175. MNXR57541_i, EC 2.1.1.221
   H(+) + S-adenosyl-L-homocysteine + N1-methylguanine9 in tRNA <=> guanine9 in tRNA + S-adenosyl-L-methionine  (intracellular)
   Genes: MetaCyc_GJU4_28_MONOMER

176. MNXR57540_i, EC 2.1.1.228
   H(+) + S-adenosyl-L-homocysteine + N1-methylguanine37 in tRNA <=> guanine37 in tRNA + S-adenosyl-L-methionine  (intracellular)
   Genes: MetaCyc_GJU4_28_MONOMER

177. MNXR1632_i, EC 2.1.1.64
   H(+) + S-adenosyl-L-homocysteine + ubiquinol-8 <=> S-adenosyl-L-methionine + 3-demethylubiquinol-8  (intracellular)

178. MNXR63932_i, EC 2.7.7.41
   H(+) + a 1,2-diacylglycerol-3-phosphate + CTP(3-) <=> diphosphate(3-) + a CDP-2,3,4-saturated-diacylglycerol  (intracellular)
   Genes: MetaCyc_GJU4_478_MONOMER

179. MNXR63196_i, EC 6.3.4.19
   2 H(+) + diphosphate(3-) + AMP + a [tRNAIle2]-2-lysidine34 <=> a [tRNAIle2]-cytidine34 + ATP + L-lysinium(1+)  (intracellular)
   Genes: MetaCyc_GJU4_895_MONOMER

180. MNXR63715_i, EC 2.5.1.39
   4-hydroxybenzoate + all-trans-Heptaprenyl diphosphate <=> diphosphate(3-) + 3-heptaprenyl-4-hydroxybenzoate  (intracellular)
   Genes: MetaCyc_GJU4_230_MONOMER

181. MNXR56197_i, EC 2.5.1.39
   H(+) + diphosphate(3-) + 3-decaprenyl-4-hydroxybenzoate <=> 4-hydroxybenzoate + all-trans-decaprenyl diphosphate  (intracellular)
   Genes: MetaCyc_GJU4_230_MONOMER

182. MNXR21421_i, EC 2.5.1.39
   4-hydroxybenzoate + a polyisoprenyl diphosphate <=> diphosphate(3-) + a 4-hydroxy-3-polyprenylbenzoate  (intracellular)
   Genes: MetaCyc_GJU4_230_MONOMER

183. diphosphate phosphohydrolase (MNXR4373_i), EC 3.6.1.1
   H(+) + 2 phosphate <=> diphosphate(3-) + H2O  (intracellular)
   Genes: MetaCyc_GJU4_821_MONOMER

184. MNXR63935_i, EC 2.5.1.75
   Dimethylallyl diphosphate + polynucleotide <=> diphosphate(3-) + a tRNA containing N6-dimethylallyladenosine  (intracellular)
   Genes: MetaCyc_GJU4_815_MONOMER

185. MNXR62071_i, EC 2.7.7.19
   ATP + messenger RNA <=> diphosphate(3-) + messenger RNA  (intracellular)
   Genes: MetaCyc_GJU4_432_MONOMER or MetaCyc_GJU4_744_MONOMER

186. Deoxynucleoside triphosphate:DNA deoxynucleotidyltransferase (MNXR59141_i), EC 2.7.7.31, 2.7.7.49, 2.7.7.7
   2'-deoxyribonucleoside triphosphate + DNA <=> diphosphate(3-) + DNA  (intracellular)
   Genes: MetaCyc_GJU4_79_MONOMER or MetaCyc_GJU4_275_MONOMER or MetaCyc_GJU4_523_MONOMER or MetaCyc_GJU4_567_MONOMER or MetaCyc_GJU4_576_MONOMER

187. MNXR61655_i, EC 3.1.26.4
   H2O + a RNA-DNA hybrid <=> DNA + a nucleoside monophosphate  (intracellular)
   Genes: MetaCyc_GJU4_30_MONOMER

188. MNXR37944_i, EC 3.1.13.1
   a tRNA precursor with a 5' extension and a long 3' trailer <=> a tRNA precursor with a 5' extension + a nucleoside monophosphate  (intracellular)
   Genes: MetaCyc_GJU4_419_MONOMER

189. MNXR37999_i, EC 2.7.7.56
   ribonucleoside diphosphate + a tRNA precursor with a 5' extension <=> a tRNA precursor with a 5' extension and a short 3' extension + phosphate  (intracellular)
   Genes: MetaCyc_GJU4_897_MONOMER

190. MNXR37998_i, EC 3.1.13.1
   a tRNA precursor with a 5' extension and a long 3' trailer <=> a tRNA precursor with a 5' extension and a short 3' extension + a nucleoside monophosphate  (intracellular)
   Genes: MetaCyc_GJU4_366_MONOMER or MetaCyc_GJU4_419_MONOMER

191. MNXR38001_i, EC 3.1.13.5
   a tRNA precursor with a 5' extension and a short 3' extension <=> a tRNA precursor with a 5' extension + a nucleoside monophosphate  (intracellular)

192. MNXR24308_i, EC 3.1.26.5
   a tRNA precursor with a 5' extension <=> a single-stranded RNA + an uncharged tRNA  (intracellular)
   Genes: MetaCyc_GJU4_366_MONOMER

193. MNXR19663_i, EC 3.1.26.3
   RNase III mRNA processing substrate <=> RNase III processing product mRNA + 2 a single-stranded RNA  (intracellular)
   Genes: MetaCyc_GJU4_311_MONOMER or MetaCyc_GJU4_366_MONOMER

194. MNXR24321_i, EC 3.1.26.12
   RNase E mRNA processing substrate <=> RNase E processing product mRNA + a single-stranded RNA  (intracellular)
   Genes: MetaCyc_GJU4_366_MONOMER or MetaCyc_GJU4_859_MONOMER

195. MNXR19661_i, EC 3.1.26.12
   RNase E degradation substrate mRNA <=> a single-stranded RNA  (intracellular)
   Genes: MetaCyc_GJU4_366_MONOMER or MetaCyc_GJU4_859_MONOMER

196. MNXR24322_i, EC 3.1.26.12
   5S rRNA + 2 a single-stranded RNA <=> 9S rRNA  (intracellular)
   Genes: MetaCyc_GJU4_366_MONOMER or MetaCyc_GJU4_859_MONOMER

197. MNXR24323_i, EC 3.1.26.12
   RNase G degradation substrate mRNA <=> 2 a single-stranded RNA  (intracellular)
   Genes: MetaCyc_GJU4_366_MONOMER or MetaCyc_GJU4_859_MONOMER

198. MNXR19665_i, EC 3.1.26.5
   a tRNA precursor with a 5' extension and a short 3' extension <=> a single-stranded RNA + a tRNA precursor with a short 3' extension  (intracellular)
   Genes: MetaCyc_GJU4_366_MONOMER or MetaCyc_GJU4_833_MONOMER or MetaCyc_GJU4_834_MONOMER

199. MNXR38002_i, EC 3.1.13.5
   a tRNA precursor with a short 3' extension <=> an uncharged tRNA + a nucleoside monophosphate  (intracellular)

200. MNXR38000_i, EC 2.7.7.56
   ribonucleoside diphosphate + an uncharged tRNA <=> a tRNA precursor with a short 3' extension + phosphate  (intracellular)
   Genes: MetaCyc_GJU4_897_MONOMER

201. MNXR38004_i, EC 3.1.13.1
   a nucleoside monophosphate <=> mutated tRNA  (intracellular)
   Genes: MetaCyc_GJU4_419_MONOMER

202. MNXR36848_i, EC 3.1.13.1
   a nucleoside monophosphate <=> RNase II degradation substrate mRNA  (intracellular)
   Genes: MetaCyc_GJU4_366_MONOMER or MetaCyc_GJU4_419_MONOMER

203. MNXR61637_i, EC 3.1.11.6
   H2O + single-stranded DNA <=> a single-stranded oligodeoxyribonucleotide + a nucleoside monophosphate  (intracellular)
   Genes: MetaCyc_GJU4_347_MONOMER or MetaCyc_GJU4_348_MONOMER

204. 5'-ribonucleotide phosphohydrolase (MNXR36394_i), EC 3.1.3.31, 3.1.3.5
   H2O + a nucleoside monophosphate <=> ribonucleoside + phosphate  (intracellular)
   Genes: MetaCyc_GJU4_229_MONOMER

205. MNXR24313_i, EC 3.1.26.12
   a polycistronic tRNA precursor <=> a tRNA precursor with a 5' extension and a short 3' extension + a polycistronic tRNA precursor  (intracellular)
   Genes: MetaCyc_GJU4_366_MONOMER or MetaCyc_GJU4_859_MONOMER

206. MNXR24306_i, EC 3.1.26.12
   a polycistronic tRNA precursor <=> a polycistronic tRNA precursor + a tRNA precursor with a 5' extension and a long 3' trailer  (intracellular)
   Genes: MetaCyc_GJU4_366_MONOMER or MetaCyc_GJU4_859_MONOMER

207. MNXR14612_i, EC 2.7.7.48, 2.7.7.6
   diphosphate(3-) + RNA <=> RNA + ribonucleoside triphosphate  (intracellular)
   Genes: MetaCyc_GJU4_329_MONOMER or MetaCyc_GJU4_538_MONOMER

208. MNXR61660_i, EC 3.1.27.1, 3.1.27.5
   RNA + H2O <=> a 3' phosphooligonucleotide + nucleoside 3'-phosphate  (intracellular)
   Genes: MetaCyc_GJU4_366_MONOMER

209. MNXR17217_i, EC 2.7.7.56, 2.7.7.8
   RNA + ribonucleoside diphosphate <=> RNA + phosphate  (intracellular)
   Genes: MetaCyc_GJU4_897_MONOMER

210. ATP:nucleoside-diphosphate phosphotransferase (MNXR8314_i), EC 2.7.4.6
   H(+) + ATP + ribonucleoside diphosphate <=> ribonucleoside triphosphate + ADP  (intracellular)
   Genes: MetaCyc_GJU4_531_MONOMER

211. MNXR24114_i, EC 2.7.7.63
   H(+) + an apo glycine-cleavage complex H protein + lipoate + ATP <=> diphosphate(3-) + AMP + a [glycine-cleavage complex H protein] N6-lipoyl-L-lysine  (intracellular)
   Genes: MetaCyc_GJU4_299_MONOMER or MetaCyc_GJU4_530_MONOMER

212. MNXR62758_i, EC 2.7.7.63
   AMP + a [glycine-cleavage complex H protein] N6-lipoyl-L-lysine <=> an apo glycine-cleavage complex H protein + lipoyl-AMP(1-)  (intracellular)
   Genes: MetaCyc_GJU4_299_MONOMER or MetaCyc_GJU4_530_MONOMER

213. MNXR63595_i, EC 2.7.7.63
   AMP + a [lipoyl-carrier protein] N6-lipoyl-L-lysine <=> lipoyl-AMP(1-) + lipoylprotein  (intracellular)
   Genes: MetaCyc_GJU4_299_MONOMER or MetaCyc_GJU4_530_MONOMER

214. MNXR62751_i, EC 3.5.1.-
   H2O + a [lipoyl-carrier protein] N6-lipoyl-L-lysine <=> lipoate + lipoylprotein  (intracellular)

215. MNXR62752_i, EC 2.3.1.200
   a [lipoyl-carrier protein] N6-lipoyl-L-lysine + glycine cleavage system lipoyl carrier <=> a [glycine-cleavage complex H protein] N6-lipoyl-L-lysine + lipoylprotein  (intracellular)

216. MNXR24017_i, EC 2.7.7.73
   diphosphate(3-) + a carboxy-adenylated-[ThiS sulfur-carrier protein] <=> a ThiS sulfur-carrier protein + ATP  (intracellular)

217. MNXR24802_i, EC 2.8.1.10
   2-iminoacetate + 1-deoxy-D-xylulose 5-phosphate(2-) + a thiocarboxy-adenylated-[ThiS-Protein] <=> a ThiS sulfur-carrier protein + 2 H2O + (R,Z)- 2-(2-carboxy-4-methylthiazol-5(2H)-ylidene)ethyl phosphate  (intracellular)

218. MNXR20176_i, EC 6.3.4.15
   a biotinylated [BCCP monomer] + diphosphate(3-) + AMP <=> a [biotin-carboxyl-carrier protein monomer] + ATP + biotin  (intracellular)

219. MNXR37883_i, EC 2.3.1.41
   CO(2) + a 3-oxo-dodecanoyl-[acp] + holo-[acyl-carrier protein] <=> a decanoyl-[acp] + a malonyl-[acp]  (intracellular)

220. MNXR23872_i, EC 1.3.1.39
   H(+) + NADPH + a trans-Δ2-decenoyl-[acp] <=> NADP(+) + a decanoyl-[acp]  (intracellular)

221. MNXR23951_i, EC 1.3.1.9
   H(+) + NADH(2-) + a trans-Δ2-decenoyl-[acp] <=> a decanoyl-[acp] + NAD(+)  (intracellular)

222. MNXR23953_i, EC 1.3.1.9
   H(+) + NADH(2-) + a trans tetradec-2-enoyl-[acp] <=> a myristoyl-[acp] + NAD(+)  (intracellular)

223. MNXR23952_i, EC 1.3.1.9
   H(+) + NADH(2-) + a trans dodec-2-enoyl-[acp] <=> a dodecanoyl-[acp] + NAD(+)  (intracellular)

224. MNXR23950_i, EC 1.3.1.9
   H(+) + NADH(2-) + a trans oct-2-enoyl-[acp] <=> an octanoyl-[acp] + NAD(+)  (intracellular)

225. MNXR23869_i, EC 1.3.1.39
   H(+) + NADPH + a trans oct-2-enoyl-[acp] <=> NADP(+) + an octanoyl-[acp]  (intracellular)

226. MNXR37882_i, EC 2.3.1.41
   CO(2) + a 3-oxo-decanoyl-[acp] + holo-[acyl-carrier protein] <=> an octanoyl-[acp] + a malonyl-[acp]  (intracellular)

227. MNXR37881_i, EC 2.3.1.41
   CO(2) + a 3-oxo-octanoyl-[acp] + holo-[acyl-carrier protein] <=> a malonyl-[acp] + a hexanoyl-[acp]  (intracellular)

228. MNXR23949_i, EC 1.3.1.9
   H(+) + NADH(2-) + a trans hex-2-enoyl-[acp] <=> a hexanoyl-[acp] + NAD(+)  (intracellular)

229. MNXR22917_i, EC 1.8.1.4
   H(+) + NADH(2-) + a [2-oxoglutarate dehydrogenase E2 protein] N6-lipoyl-L-lysine <=> a [2-oxoglutarate dehydrogenase E2 protein] N6-dihydrolipoyl-L-lysine + NAD(+)  (intracellular)
   Genes: MetaCyc_GJU4_57_MONOMER or MetaCyc_GJU4_588_MONOMER

230. MNXR22918_i, EC 1.8.1.4
   H(+) + NADH(2-) + an [apo BCAA dehydrogenase E2 protein] N6-lipoyl-L-lysine <=> an [apo BCAA dehydrogenase E2 protein] N6-dihydrolipoyl-L-lysine + NAD(+)  (intracellular)
   Genes: MetaCyc_GJU4_360_MONOMER or MetaCyc_GJU4_588_MONOMER

231. MNXR61473_i, EC 1.8.1.4
   H(+) + NADH(2-) + a [lipoyl-carrier protein] N6-lipoyl-L-lysine <=> a [lipoyl-carrier protein] N6-dihydrolipoyl-L-lysine + NAD(+)  (intracellular)
   Genes: MetaCyc_GJU4_588_MONOMER

232. 3-methyl-2-oxobutanoate:NAD+ oxidoreductase (CoA-mehtylpropanoylating) (MNXR3956_i), EC 1.2.1.25
   CoA + 3-methyl-2-oxobutanoate + NAD(+) <=> NADH(2-) + CO(2) + isobutyryl-CoA  (intracellular)
   Genes: MetaCyc_GJU4_360_MONOMER

233. MNXR22349_i
   NADH(2-) + H2O <=> (6R)-6beta-hydroxy-1,4,5,6-tetrahydronicotinamide adenine dinucleotide  (intracellular)

234. MNXR22348_i
   NADH(2-) + H2O <=> (6S)-6beta-hydroxy-1,4,5,6-tetrahydronicotinamide adenine dinucleotide  (intracellular)

235. MNXR19616_i, EC 1.1.1.100
   H(+) + NADPH + a 3-oxoacyl-[acp] <=> NADP(+) + a (3R)-3-hydroxyacyl-[acyl-carrier protein]  (intracellular)
   Genes: MetaCyc_GJU4_251_MONOMER or MetaCyc_GJU4_863_MONOMER

236. MNXR19611_i, EC 4.2.1.59
   H2O + a trans-2-enoyl-[acyl-carrier protein] <=> a (3R)-3-hydroxyacyl-[acyl-carrier protein]  (intracellular)
   Genes: MetaCyc_GJU4_863_MONOMER

237. RXN3O-5293
   a stearoyl-[acp] + NADP(+) <=> a trans-octadec-2-enoyl-[acp] + NADPH + H(+)  (intracellular)

238. superoxide:superoxide oxidoreductase (MNXR4893_i), EC 1.15.1.1
   2 H(+) + 2 superoxide <=> hydrogen peroxide + dioxygen  (intracellular)
   Genes: MetaCyc_GJU4_308_MONOMER

239. RXN-13836
   a 7-hydroxy-long-chain acyl-[acp]: + a reduced flavodoxin + dioxygen <=> a 7,8-dihydroxy-long-chain acyl-[acp]: + an oxidized flavodoxin + H2O  (intracellular)

240. MNXR24365_i
   H2O + dATP + an oxidized flavodoxin <=> ATP + a reduced flavodoxin  (intracellular)

241. MNXR63906_i, EC 1.10.3.-
   4 H(+) + 2 H2O + 2 L-glutamine residue <=> 4 H(+) + 2 an ubiquinol + dioxygen  (intracellular)
   Genes: MetaCyc_GJU4_14_MONOMER or MetaCyc_GJU4_15_MONOMER

242. MNXR62587_i, EC 1.10.3.10, 1.10.3.11
   5 H(+) + 2 H2O + 2 L-glutamine residue <=> 5 H(+) + 2 an ubiquinol + dioxygen  (intracellular)
   Genes: MetaCyc_GJU4_14_MONOMER or MetaCyc_GJU4_15_MONOMER

243. MNXR64189_i, EC 1.3.5.1
   succinate(2-) + L-glutamine residue <=> an ubiquinol + fumarate(2-)  (intracellular)
   Genes: MetaCyc_GJU4_622_MONOMER

244. MNXR52112_i, EC 1.3.5.4
   succinate(2-) + a menaquinone <=> a menaquinol + fumarate(2-)  (intracellular)
   Genes: MetaCyc_GJU4_622_MONOMER

245. MNXR63934_i, EC 1.3.5.3
   protoporphyrinogen(2-) + 3 a menaquinone <=> 3 a menaquinol + Protoporphyrin  (intracellular)

246. MNXR64188_i, EC 6.2.1.4
   H(+) + CoA + succinate(2-) + GTP <=> GDP(2-) + phosphate + succinyl-CoA  (intracellular)
   Genes: MetaCyc_GJU4_874_MONOMER or MetaCyc_GJU4_875_MONOMER

247. Itaconate:CoA ligase (GDP-forming) (MNXR55661_i), EC 6.2.1.4
   H(+) + CoA + itaconate(2-) + GTP <=> itaconyl-CoA(5-) + GDP(2-) + phosphate  (intracellular)
   Genes: MetaCyc_GJU4_874_MONOMER or MetaCyc_GJU4_875_MONOMER

248. MNXR63988_i, EC 1.17.4.-
   H2O + dGDP + an oxidized NrdH glutaredoxin-like protein <=> GDP(2-) + a reduced NrdH glutaredoxin-like protein  (intracellular)

249. MNXR63987_i, EC 1.17.4.-
   H2O + dADP + an oxidized NrdH glutaredoxin-like protein <=> ADP + a reduced NrdH glutaredoxin-like protein  (intracellular)

250. MNXR24226_i
   H(+) + NH4(+) <=> NH4(+)  (intracellular)

251. MNXR62931_i, EC 1.4.3.19
   H(+) + 2-iminoacetate + H2O <=> NH4(+) + glyoxylate  (intracellular)

252. MNXR37222_i, EC 2.5.1.61
   4 H(+) + H2O + 4 porphobilinogen(1-) <=> 4 H(+) + 4 NH4(+) + hydroxymethylbilane  (intracellular)
   Genes: MetaCyc_GJU4_313_MONOMER

253. MNXR61613_i, EC 2.7.3.9
   pyruvate + 3'-phospho-L-histidine <=> a [protein]-L-histidine + phosphoenolpyruvate  (intracellular)
   Genes: MetaCyc_GJU4_355_MONOMER

254. MNXR37313_i
   beta-D-glucose 1-phosphate(2-) <=> alpha-D-glucose 1-phosphate(2-)  (intracellular)